Glycerophospholipid metabolism in Homo sapiens (part 1 of 2)
Subsystem of ecModel (SysBioChalmers/EnzymeConstrained_humanModels), a genome-scale metabolic model of Homo sapiens. It holds 296 reactions and 66 genes.

1. HMR_7597
   alkyl-glycerone-3-phosphate + fatty acid-LD-TG2 pool -> 2-acyl-1-alkyl-sn-glycero-3-phosphate + H2O  (cytosol)

2. HMR_7601, EC 1.14.99.19
   1-alkyl-2-acylglycerophosphoethanolamine + H+ + NADPH + O2 -> 2 H2O + NADP+ + O-1-alk-1-enyl-2-acyl-sn-glycero-3-phosphoethanolamine  (cytosol)

3. (arm) (arm_HMR_0448)
   ATP + glycerol -> pmet_HMR_0448  (mitochondria)
   Genes: GK5 or GK

4. (No1) (HMR_0448No1)
   pmet_HMR_0448 [mitochondria] + 1.6633e-07 prot_Q6ZS86 [extracellular] -> ADP [mitochondria] + H+ [mitochondria] + sn-glycerol-3-phosphate [mitochondria]
   Genes: GK5

5. (arm) (arm_HMR_0579)
   acyl-CoA-CL pool + sn-glycerol-3-phosphate -> pmet_HMR_0579  (mitochondria)
   Genes: GPAM or GPAT3 or GPAT4

6. (No1) (HMR_0579No1)
   0.0030259 prot_Q9HCL2 [extracellular] + pmet_HMR_0579 [mitochondria] -> 1-acylglycerol-3P-CL pool [mitochondria] + CoA [mitochondria]
   Genes: GPAM

7. (arm) (arm_HMR_0580)
   1-acylglycerol-3P-CL pool + acyl-CoA-CL pool -> pmet_HMR_0580  (mitochondria)
   Genes: ABHD5 or AGPAT4 or MBOAT2 or AGPAT5 or AGPAT3 or AGPAT2 or MBOAT1 or LCLAT1 or AGPAT1

8. (No1) (HMR_0580No1)
   1.4172e-07 prot_Q8WTS1 [extracellular] + pmet_HMR_0580 [mitochondria] -> CoA [mitochondria] + phosphatidate-CL pool [mitochondria]
   Genes: ABHD5

9. (arm) (arm_HMR_0581)
   CTP + H+ + phosphatidate-CL pool -> pmet_HMR_0581  (mitochondria)
   Genes: CDS2 or CDS1

10. (No1) (HMR_0581No1)
   pmet_HMR_0581 [mitochondria] + 3.1141e-05 prot_O95674 [extracellular] -> CDP-diacylglycerol-CL pool [mitochondria] + PPi [mitochondria]
   Genes: CDS2

11. (No1) (HMR_0582No1)
   CDP-diacylglycerol-CL pool [mitochondria] + sn-glycerol-3-phosphate [mitochondria] + 2.3148e-05 prot_Q32NB8 [extracellular] -> CMP [mitochondria] + PGP-CL pool [mitochondria]
   Genes: PGS1

12. HMR_0584, EC 3.1.3.27
   H2O + PGP-CL pool -> PG-CL pool + Pi  (mitochondria)

13. (No1) (HMR_0586No1)
   CDP-diacylglycerol-CL pool [mitochondria] + PG-CL pool [mitochondria] + 67.7507 prot_Q9UJA2 [extracellular] -> CL pool [mitochondria] + CMP [mitochondria]
   Genes: CRLS1

14. (No2) (HMR_0581No2)
   pmet_HMR_0581 [mitochondria] + 3.1141e-05 prot_Q92903 [extracellular] -> CDP-diacylglycerol-CL pool [mitochondria] + PPi [mitochondria]
   Genes: CDS1

15. (No2) (HMR_0580No2)
   1.4172e-07 prot_Q9NRZ5 [extracellular] + pmet_HMR_0580 [mitochondria] -> CoA [mitochondria] + phosphatidate-CL pool [mitochondria]
   Genes: AGPAT4

16. (No3) (HMR_0580No3)
   1.4172e-07 prot_Q6ZWT7 [extracellular] + pmet_HMR_0580 [mitochondria] -> CoA [mitochondria] + phosphatidate-CL pool [mitochondria]
   Genes: MBOAT2

17. (No4) (HMR_0580No4)
   1.4172e-07 prot_Q9NUQ2 [extracellular] + pmet_HMR_0580 [mitochondria] -> CoA [mitochondria] + phosphatidate-CL pool [mitochondria]
   Genes: AGPAT5

18. (No5) (HMR_0580No5)
   1.4172e-07 prot_Q9NRZ7 [extracellular] + pmet_HMR_0580 [mitochondria] -> CoA [mitochondria] + phosphatidate-CL pool [mitochondria]
   Genes: AGPAT3

19. (No6) (HMR_0580No6)
   1.4172e-07 prot_O15120 [extracellular] + pmet_HMR_0580 [mitochondria] -> CoA [mitochondria] + phosphatidate-CL pool [mitochondria]
   Genes: AGPAT2

20. (No7) (HMR_0580No7)
   1.4172e-07 prot_Q6ZNC8 [extracellular] + pmet_HMR_0580 [mitochondria] -> CoA [mitochondria] + phosphatidate-CL pool [mitochondria]
   Genes: MBOAT1

21. (No8) (HMR_0580No8)
   1.4172e-07 prot_Q6UWP7 [extracellular] + pmet_HMR_0580 [mitochondria] -> CoA [mitochondria] + phosphatidate-CL pool [mitochondria]
   Genes: LCLAT1

22. (No9) (HMR_0580No9)
   1.4172e-07 prot_Q99943 [extracellular] + pmet_HMR_0580 [mitochondria] -> CoA [mitochondria] + phosphatidate-CL pool [mitochondria]
   Genes: AGPAT1

23. (No2) (HMR_0579No2)
   0.0030259 prot_Q53EU6 [extracellular] + pmet_HMR_0579 [mitochondria] -> 1-acylglycerol-3P-CL pool [mitochondria] + CoA [mitochondria]
   Genes: GPAT3

24. (No3) (HMR_0579No3)
   0.0030259 prot_Q86UL3 [extracellular] + pmet_HMR_0579 [mitochondria] -> 1-acylglycerol-3P-CL pool [mitochondria] + CoA [mitochondria]
   Genes: GPAT4

25. (No2) (HMR_0448No2)
   pmet_HMR_0448 [mitochondria] + 1.6633e-07 prot_P32189 [extracellular] -> ADP [mitochondria] + H+ [mitochondria] + sn-glycerol-3-phosphate [mitochondria]
   Genes: GK

26. (arm) (arm_HMR_0450)
   ATP + glycerol -> pmet_HMR_0450  (cytosol)
   Genes: GK5 or GK

27. (No1) (HMR_0450No1)
   1.6633e-07 prot_Q6ZS86 [extracellular] + pmet_HMR_0450 [cytosol] -> ADP [cytosol] + H+ [cytosol] + sn-glycerol-3-phosphate [cytosol]
   Genes: GK5

28. (No1) (HMR_0483No1)
   sn-glycerol-3-phosphate [cytosol] + ubiquinone [mitochondria] + 8.3417e-06 prot_P43304 [extracellular] -> DHAP [cytosol] + ubiquinol [mitochondria]
   Genes: GPD2

29. (No1) (HMR_0479No1)
   DHAP [cytosol] + H+ [cytosol] + NADH [cytosol] + 1.1574e-06 prot_Q8N335 [extracellular] -> NAD+ [cytosol] + sn-glycerol-3-phosphate [cytosol]
   Genes: GPD1L

30. (No1) (HMR_0482No1)
   FAD [cytosol] + sn-glycerol-3-phosphate [cytosol] + 8.3417e-06 prot_P43304 [extracellular] -> DHAP [cytosol] + FADH2 [cytosol]
   Genes: GPD2

31. Phosphatidyl-CMP: Glycerophosphate Phosphatidyltransferase (No1) (PGPPTNo1)
   CDP-diacylglycerol-LD-PI pool [cytosol] + sn-glycerol-3-phosphate [cytosol] + 2.3148e-05 prot_Q32NB8 [extracellular] -> CMP [cytosol] + H+ [cytosol] + PGP-CL pool [cytosol]
   Genes: PGS1

32. Phosphatidylglycerol Phosphate Phosphatase (Homo Sapiens) (No1) (PGPP_hsNo1)
   H2O [cytosol] + PGP-CL pool [cytosol] + 1.0767e-06 prot_Q8WUK0 [extracellular] -> Pi [cytosol] + PG-CL pool [cytosol]
   Genes: PTPMT1

33. Cardiolipin Synthase (Homo Sapiens) (No1) (CLS_hsNo1)
   CDP-diacylglycerol-LD-PI pool [cytosol] + PG-CL pool [cytosol] + 67.7507 prot_Q9UJA2 [extracellular] -> CL pool [cytosol] + CMP [cytosol] + H+ [cytosol]
   Genes: CRLS1

34. (No2) (HMR_0450No2)
   1.6633e-07 prot_P32189 [extracellular] + pmet_HMR_0450 [cytosol] -> ADP [cytosol] + H+ [cytosol] + sn-glycerol-3-phosphate [cytosol]
   Genes: GK

35. (No1) (HMR_0481No1)
   DHAP [peroxisome] + H+ [peroxisome] + NADH [peroxisome] + 1.1574e-06 prot_Q8N335 [extracellular] -> NAD+ [peroxisome] + sn-glycerol-3-phosphate [peroxisome]
   Genes: GPD1L

36. (arm) (arm_HMR_0589)
   1-acylglycerol-3P-LD-PC pool + acyl-CoA-LD-PC pool -> pmet_HMR_0589  (cytosol)
   Genes: ABHD5 or AGPAT4 or MBOAT2 or AGPAT5 or AGPAT3 or AGPAT2 or MBOAT1 or LCLAT1 or AGPAT1

37. (No1) (HMR_0589No1)
   1.4172e-07 prot_Q8WTS1 [extracellular] + pmet_HMR_0589 [cytosol] -> CoA [cytosol] + phosphatidate-LD-PC pool [cytosol]
   Genes: ABHD5

38. (arm) (arm_HMR_0597)
   H2O + phosphatidate-LD-PC pool -> pmet_HMR_0597  (cytosol)
   Genes: PLPP1 or LPIN2 or PLPPR2 or LPIN1 or PLPP5

39. (No1) (HMR_0597No1)
   7.8468e-07 prot_O14494 [extracellular] + pmet_HMR_0597 [cytosol] -> 1,2-diacylglycerol-LD-PC pool [cytosol] + Pi [cytosol]
   Genes: PLPP1

40. (No1) (HMR_0625No1)
   1,2-diacylglycerol-LD-PC pool [cytosol] + CDP-choline [cytosol] + H+ [cytosol] + 0.0046975 prot_Q9Y6K0 [extracellular] -> CMP [cytosol] + PC-LD pool [cytosol]
   Genes: CEPT1

41. (No1) (HMR_0623No1)
   PC-LD pool [cytosol] + serine [cytosol] + 0.00033333 prot_P48651 [extracellular] -> choline [cytosol] + PS-LD pool [cytosol]
   Genes: PTDSS1

42. (arm) (arm_HMR_0636)
   ATP + choline -> pmet_HMR_0636  (cytosol)
   Genes: CHKB or CHKA

43. (No1) (HMR_0636No1)
   pmet_HMR_0636 [cytosol] + 3.6155e-06 prot_Q9Y259 [extracellular] -> ADP [cytosol] + H+ [cytosol] + phosphocholine [cytosol]
   Genes: CHKB

44. (No1) (HMR_0638No1)
   CTP [cytosol] + H+ [cytosol] + phosphocholine [cytosol] + 8.3417e-06 prot_P49585 [extracellular] -> CDP-choline [cytosol] + PPi [cytosol]
   Genes: PCYT1A

45. (No1) (HMR_0468No1)
   1,2-diacylglycerol-bile-PC pool [cytosol] + CDP-choline [cytosol] + H+ [cytosol] + 0.0046975 prot_Q9Y6K0 [extracellular] -> bile-PC pool [cytosol] + CMP [cytosol]
   Genes: CEPT1

46. (No2) (HMR_0636No2)
   pmet_HMR_0636 [cytosol] + 3.6155e-06 prot_P35790 [extracellular] -> ADP [cytosol] + H+ [cytosol] + phosphocholine [cytosol]
   Genes: CHKA

47. (No1) (HMR_0627No1)
   H+ [cytosol] + PS-LD pool [cytosol] + 0.0052083 prot_Q9UG56 [extracellular] -> CO2 [cytosol] + PE-LD pool [cytosol]
   Genes: PISD

48. (No1) (HMR_0622No1)
   PE-LD pool [cytosol] + serine [cytosol] + 0.00033333 prot_Q9BVG9 [extracellular] -> ethanolamine [cytosol] + PS-LD pool [cytosol]
   Genes: PTDSS2

49. (arm) (arm_HMR_0648)
   ATP + ethanolamine -> pmet_HMR_0648  (cytosol)
   Genes: CHKB or CHKA or ETNK1

50. (No1) (HMR_0648No1)
   5.1071e-06 prot_Q9Y259 [extracellular] + pmet_HMR_0648 [cytosol] -> ADP [cytosol] + ethanolamine-phosphate [cytosol] + H+ [cytosol]
   Genes: CHKB

51. (No1) (HMR_0651No1)
   CTP [cytosol] + ethanolamine-phosphate [cytosol] + H+ [cytosol] + 0.0011111 prot_Q99447 [extracellular] -> CDP-ethanolamine [cytosol] + PPi [cytosol]
   Genes: PCYT2

52. (arm) (arm_HMR_0614)
   1,2-diacylglycerol-LD-PE pool + CDP-ethanolamine -> pmet_HMR_0614  (cytosol)
   Genes: CEPT1 or SELENOI

53. (No1) (HMR_0614No1)
   0.0046975 prot_Q9Y6K0 [extracellular] + pmet_HMR_0614 [cytosol] -> CMP [cytosol] + PE-LD pool [cytosol]
   Genes: CEPT1

54. (arm) (arm_HMR_0642)
   H2O + PE-LD pool -> pmet_HMR_0642  (cytosol)
   Genes: PLD1 or PLD3 or PLD2

55. (No1) (HMR_0642No1)
   0.00029869 prot_Q13393 [extracellular] + pmet_HMR_0642 [cytosol] -> ethanolamine [cytosol] + phosphatidate-LD-PE pool [cytosol]
   Genes: PLD1

56. (arm) (arm_HMR_0598)
   H2O + phosphatidate-LD-PE pool -> pmet_HMR_0598  (cytosol)
   Genes: PLPP1 or LPIN2 or PLPPR2 or LPIN1 or PLPP5

57. (No1) (HMR_0598No1)
   7.8468e-07 prot_O14494 [extracellular] + pmet_HMR_0598 [cytosol] -> 1,2-diacylglycerol-LD-PE pool [cytosol] + Pi [cytosol]
   Genes: PLPP1

58. (No2) (HMR_0598No2)
   7.8468e-07 prot_Q92539 [extracellular] + pmet_HMR_0598 [cytosol] -> 1,2-diacylglycerol-LD-PE pool [cytosol] + Pi [cytosol]
   Genes: LPIN2

59. (No3) (HMR_0598No3)
   7.8468e-07 prot_Q96GM1 [extracellular] + pmet_HMR_0598 [cytosol] -> 1,2-diacylglycerol-LD-PE pool [cytosol] + Pi [cytosol]
   Genes: PLPPR2

60. (No4) (HMR_0598No4)
   7.8468e-07 prot_Q14693 [extracellular] + pmet_HMR_0598 [cytosol] -> 1,2-diacylglycerol-LD-PE pool [cytosol] + Pi [cytosol]
   Genes: LPIN1

61. (No5) (HMR_0598No5)
   7.8468e-07 prot_Q8NEB5 [extracellular] + pmet_HMR_0598 [cytosol] -> 1,2-diacylglycerol-LD-PE pool [cytosol] + Pi [cytosol]
   Genes: PLPP5

62. (No2) (HMR_0642No2)
   0.00029869 prot_Q8IV08 [extracellular] + pmet_HMR_0642 [cytosol] -> ethanolamine [cytosol] + phosphatidate-LD-PE pool [cytosol]
   Genes: PLD3

63. (No3) (HMR_0642No3)
   0.00029869 prot_O14939 [extracellular] + pmet_HMR_0642 [cytosol] -> ethanolamine [cytosol] + phosphatidate-LD-PE pool [cytosol]
   Genes: PLD2

64. (arm) (arm_HMR_0643)
   H2O + PE-LD pool -> pmet_HMR_0643  (cytosol)
   Genes: PLA2G4C or PLA2G12A or JMJD7-PLA2G4B or PLAAT3 or PLA2G6 or PLA2G4B

65. (No1) (HMR_0643No1)
   1.3275e-08 prot_Q9UP65 [extracellular] + pmet_HMR_0643 [cytosol] -> 1-acyl-PE pool [cytosol] + fatty acid-LD-PE pool [cytosol]
   Genes: PLA2G4C

66. (arm) (arm_HMR_0644)
   1-acyl-PE pool + acyl-CoA-LD-PE pool -> pmet_HMR_0644  (cytosol)
   Genes: LPCAT3 or LPCAT1 or LPCAT4

67. (No1) (HMR_0644No1)
   0.00038389 prot_Q6P1A2 [extracellular] + pmet_HMR_0644 [cytosol] -> CoA [cytosol] + PE-LD pool [cytosol]
   Genes: LPCAT3

68. (No1) (HMR_0653No1)
   PE-LD pool [cytosol] + SAM [cytosol] + 9.7012e-06 prot_Q9UBM1 [extracellular] -> PE-NME-LD pool [cytosol] + SAH [cytosol]
   Genes: PEMT

69. (No1) (HMR_0654No1)
   PE-NME-LD pool [cytosol] + SAM [cytosol] + 9.7012e-06 prot_Q9UBM1 [extracellular] -> H+ [cytosol] + PPE-NME2-LD pool [cytosol] + SAH [cytosol]
   Genes: PEMT

70. (No1) (HMR_0657No1)
   H+ [cytosol] + PPE-NME2-LD pool [cytosol] + SAM [cytosol] + 9.7012e-06 prot_Q9UBM1 [extracellular] -> PC-LD pool [cytosol] + SAH [cytosol]
   Genes: PEMT

71. (arm) (arm_HMR_0629)
   H2O + PC-LD pool -> pmet_HMR_0629  (cytosol)
   Genes: PLD1 or PLD3 or PLD2

72. (No1) (HMR_0629No1)
   pmet_HMR_0629 [cytosol] + 0.00029869 prot_Q13393 [extracellular] -> choline [cytosol] + phosphatidate-LD-PC pool [cytosol]
   Genes: PLD1

73. (No2) (HMR_0629No2)
   pmet_HMR_0629 [cytosol] + 0.00029869 prot_Q8IV08 [extracellular] -> choline [cytosol] + phosphatidate-LD-PC pool [cytosol]
   Genes: PLD3

74. (No3) (HMR_0629No3)
   pmet_HMR_0629 [cytosol] + 0.00029869 prot_O14939 [extracellular] -> choline [cytosol] + phosphatidate-LD-PC pool [cytosol]
   Genes: PLD2

75. (arm) (arm_HMR_0630)
   H2O + PC-LD pool -> pmet_HMR_0630  (cytosol)
   Genes: PLA2G4C or PLA2G12A or JMJD7-PLA2G4B or PLAAT3 or PLA2G6 or PLA2G4B

76. (No1) (HMR_0630No1)
   1.3275e-08 prot_Q9UP65 [extracellular] + pmet_HMR_0630 [cytosol] -> 2-lysolecithin pool [cytosol] + fatty acid-LD-PC pool [cytosol]
   Genes: PLA2G4C

77. (arm) (arm_HMR_0632)
   2-lysolecithin pool + acyl-CoA-LD-PC pool -> pmet_HMR_0632  (cytosol)
   Genes: LPCAT3 or LPCAT1 or LPCAT4

78. (No1) (HMR_0632No1)
   0.00038389 prot_Q6P1A2 [extracellular] + pmet_HMR_0632 [cytosol] -> CoA [cytosol] + PC-LD pool [cytosol]
   Genes: LPCAT3

79. (No1) (HMR_0634No1)
   cholesterol [cytosol] + PC-LD pool [cytosol] + 3.3102e-06 prot_P04180 [extracellular] -> 2-lysolecithin pool [cytosol] + cholesterol-ester pool [cytosol]
   Genes: LCAT

80. (arm) (arm_HMR_0633)
   2-lysolecithin pool + H2O -> pmet_HMR_0633  (cytosol)
   Genes: LYPLA2 or PNPLA6 or PLA2G15 or LYPLA1 or PNPLA8

81. (No1) (HMR_0633No1)
   pmet_HMR_0633 [cytosol] + 1.5964e-07 prot_O95372 [extracellular] -> fatty acid-LD-PC pool [cytosol] + sn-glycerol-3-PC [cytosol]
   Genes: LYPLA2

82. (No1) (HMR_0635No1)
   H2O [cytosol] + sn-glycerol-3-PC [cytosol] + 1.2626e-06 prot_Q9NPB8 [extracellular] -> choline [cytosol] + H+ [cytosol] + sn-glycerol-3-phosphate [cytosol]
   Genes: GPCPD1

83. Glycerophosphocholine Phosphodiesterase (No1) (GPDDACHOLNo1)
   H2O [cytosol] + sn-glycerol-3-PC [cytosol] + 1.2626e-06 prot_Q9NPB8 [extracellular] -> choline [cytosol] + H+ [cytosol] + Glycerol 2-Phosphate [cytosol]
   Genes: GPCPD1

84. (No2) (HMR_0633No2)
   pmet_HMR_0633 [cytosol] + 4.6962e-06 prot_Q8IY17 [extracellular] -> fatty acid-LD-PC pool [cytosol] + sn-glycerol-3-PC [cytosol]
   Genes: PNPLA6

85. (No3) (HMR_0633No3)
   1.4172e-07 prot_Q8NCC3 [extracellular] + pmet_HMR_0633 [cytosol] -> fatty acid-LD-PC pool [cytosol] + sn-glycerol-3-PC [cytosol]
   Genes: PLA2G15

86. (No4) (HMR_0633No4)
   pmet_HMR_0633 [cytosol] + 1.5964e-07 prot_O75608 [extracellular] -> fatty acid-LD-PC pool [cytosol] + sn-glycerol-3-PC [cytosol]
   Genes: LYPLA1

87. (No5) (HMR_0633No5)
   pmet_HMR_0633 [cytosol] + 4.6962e-06 prot_Q9NP80 [extracellular] -> fatty acid-LD-PC pool [cytosol] + sn-glycerol-3-PC [cytosol]
   Genes: PNPLA8

88. (No2) (HMR_0632No2)
   0.00038389 prot_Q8NF37 [extracellular] + pmet_HMR_0632 [cytosol] -> CoA [cytosol] + PC-LD pool [cytosol]
   Genes: LPCAT1

89. (No3) (HMR_0632No3)
   0.00038389 prot_Q643R3 [extracellular] + pmet_HMR_0632 [cytosol] -> CoA [cytosol] + PC-LD pool [cytosol]
   Genes: LPCAT4

90. (No2) (HMR_0630No2)
   1.3275e-08 prot_Q9BZM1 [extracellular] + pmet_HMR_0630 [cytosol] -> 2-lysolecithin pool [cytosol] + fatty acid-LD-PC pool [cytosol]
   Genes: PLA2G12A

91. (No3) (HMR_0630No3)
   0.00025253 prot_P53816 [extracellular] + pmet_HMR_0630 [cytosol] -> 2-lysolecithin pool [cytosol] + fatty acid-LD-PC pool [cytosol]
   Genes: PLAAT3

92. (No4) (HMR_0630No4)
   1.3275e-08 prot_O60733 [extracellular] + pmet_HMR_0630 [cytosol] -> 2-lysolecithin pool [cytosol] + fatty acid-LD-PC pool [cytosol]
   Genes: PLA2G6

93. (No5) (HMR_0630No5)
   1.3275e-08 prot_P0C869 [extracellular] + pmet_HMR_0630 [cytosol] -> 2-lysolecithin pool [cytosol] + fatty acid-LD-PC pool [cytosol]
   Genes: PLA2G4B

94. (No2) (HMR_0644No2)
   0.00038389 prot_Q8NF37 [extracellular] + pmet_HMR_0644 [cytosol] -> CoA [cytosol] + PE-LD pool [cytosol]
   Genes: LPCAT1

95. (No3) (HMR_0644No3)
   0.00038389 prot_Q643R3 [extracellular] + pmet_HMR_0644 [cytosol] -> CoA [cytosol] + PE-LD pool [cytosol]
   Genes: LPCAT4

96. (arm) (arm_HMR_0645)
   1-acyl-PE pool + H+ + H2O -> pmet_HMR_0645  (cytosol)
   Genes: LYPLA2 or PNPLA6 or PLA2G15 or LYPLA1 or PNPLA8

97. (No1) (HMR_0645No1)
   1.5964e-07 prot_O95372 [extracellular] + pmet_HMR_0645 [cytosol] -> fatty acid-LD-PE pool [cytosol] + sn-glycerol-3-PE [cytosol]
   Genes: LYPLA2

98. (No1) (HMR_0646No1)
   H2O [cytosol] + sn-glycerol-3-PE [cytosol] + 1.2626e-06 prot_Q9NPB8 [extracellular] -> ethanolamine [cytosol] + H+ [cytosol] + sn-glycerol-3-phosphate [cytosol]
   Genes: GPCPD1

99. (No2) (HMR_0645No2)
   4.6962e-06 prot_Q8IY17 [extracellular] + pmet_HMR_0645 [cytosol] -> fatty acid-LD-PE pool [cytosol] + sn-glycerol-3-PE [cytosol]
   Genes: PNPLA6

100. (No3) (HMR_0645No3)
   1.4172e-07 prot_Q8NCC3 [extracellular] + pmet_HMR_0645 [cytosol] -> fatty acid-LD-PE pool [cytosol] + sn-glycerol-3-PE [cytosol]
   Genes: PLA2G15

101. (No4) (HMR_0645No4)
   1.5964e-07 prot_O75608 [extracellular] + pmet_HMR_0645 [cytosol] -> fatty acid-LD-PE pool [cytosol] + sn-glycerol-3-PE [cytosol]
   Genes: LYPLA1

102. (No5) (HMR_0645No5)
   4.6962e-06 prot_Q9NP80 [extracellular] + pmet_HMR_0645 [cytosol] -> fatty acid-LD-PE pool [cytosol] + sn-glycerol-3-PE [cytosol]
   Genes: PNPLA8

103. (No2) (HMR_0643No2)
   1.3275e-08 prot_Q9BZM1 [extracellular] + pmet_HMR_0643 [cytosol] -> 1-acyl-PE pool [cytosol] + fatty acid-LD-PE pool [cytosol]
   Genes: PLA2G12A

104. (No3) (HMR_0643No3)
   0.00025253 prot_P53816 [extracellular] + pmet_HMR_0643 [cytosol] -> 1-acyl-PE pool [cytosol] + fatty acid-LD-PE pool [cytosol]
   Genes: PLAAT3

105. (No4) (HMR_0643No4)
   1.3275e-08 prot_O60733 [extracellular] + pmet_HMR_0643 [cytosol] -> 1-acyl-PE pool [cytosol] + fatty acid-LD-PE pool [cytosol]
   Genes: PLA2G6

106. (No5) (HMR_0643No5)
   1.3275e-08 prot_P0C869 [extracellular] + pmet_HMR_0643 [cytosol] -> 1-acyl-PE pool [cytosol] + fatty acid-LD-PE pool [cytosol]
   Genes: PLA2G4B

107. (No2) (HMR_0614No2)
   0.0046975 prot_Q9C0D9 [extracellular] + pmet_HMR_0614 [cytosol] -> CMP [cytosol] + PE-LD pool [cytosol]
   Genes: SELENOI

108. (arm) (arm_HMR_0615)
   1,2-diacylglycerol-LD-PS pool + CDP-ethanolamine -> pmet_HMR_0615  (cytosol)
   Genes: CEPT1 or SELENOI

109. (No1) (HMR_0615No1)
   0.0046975 prot_Q9Y6K0 [extracellular] + pmet_HMR_0615 [cytosol] -> CMP [cytosol] + H+ [cytosol] + PE-PS-LD pool [cytosol]
   Genes: CEPT1

110. (No1) (HMR_0616No1)
   CO2 [cytosol] + PE-PS-LD pool [cytosol] + 0.0052083 prot_Q9UG56 [extracellular] -> PS-LD pool [cytosol]
   Genes: PISD

111. (arm) (arm_HMR_0660)
   H2O + PS-LD pool -> pmet_HMR_0660  (cytosol)
   Genes: PLD1 or PLD3 or PLD2

112. (No1) (HMR_0660No1)
   0.00029869 prot_Q13393 [extracellular] + pmet_HMR_0660 [cytosol] -> phosphatidate-LD-PS pool [cytosol] + serine [cytosol]
   Genes: PLD1

113. (arm) (arm_HMR_0599)
   H2O + phosphatidate-LD-PS pool -> pmet_HMR_0599  (cytosol)
   Genes: PLPP1 or LPIN2 or PLPPR2 or LPIN1 or PLPP5

114. (No1) (HMR_0599No1)
   7.8468e-07 prot_O14494 [extracellular] + pmet_HMR_0599 [cytosol] -> 1,2-diacylglycerol-LD-PS pool [cytosol] + Pi [cytosol]
   Genes: PLPP1

115. (No2) (HMR_0599No2)
   7.8468e-07 prot_Q92539 [extracellular] + pmet_HMR_0599 [cytosol] -> 1,2-diacylglycerol-LD-PS pool [cytosol] + Pi [cytosol]
   Genes: LPIN2

116. (No3) (HMR_0599No3)
   7.8468e-07 prot_Q96GM1 [extracellular] + pmet_HMR_0599 [cytosol] -> 1,2-diacylglycerol-LD-PS pool [cytosol] + Pi [cytosol]
   Genes: PLPPR2

117. (No4) (HMR_0599No4)
   7.8468e-07 prot_Q14693 [extracellular] + pmet_HMR_0599 [cytosol] -> 1,2-diacylglycerol-LD-PS pool [cytosol] + Pi [cytosol]
   Genes: LPIN1

118. (No5) (HMR_0599No5)
   7.8468e-07 prot_Q8NEB5 [extracellular] + pmet_HMR_0599 [cytosol] -> 1,2-diacylglycerol-LD-PS pool [cytosol] + Pi [cytosol]
   Genes: PLPP5

119. (No2) (HMR_0660No2)
   0.00029869 prot_Q8IV08 [extracellular] + pmet_HMR_0660 [cytosol] -> phosphatidate-LD-PS pool [cytosol] + serine [cytosol]
   Genes: PLD3

120. (No3) (HMR_0660No3)
   0.00029869 prot_O14939 [extracellular] + pmet_HMR_0660 [cytosol] -> phosphatidate-LD-PS pool [cytosol] + serine [cytosol]
   Genes: PLD2

121. (No2) (HMR_0615No2)
   0.0046975 prot_Q9C0D9 [extracellular] + pmet_HMR_0615 [cytosol] -> CMP [cytosol] + H+ [cytosol] + PE-PS-LD pool [cytosol]
   Genes: SELENOI

122. (No2) (HMR_0648No2)
   5.1071e-06 prot_P35790 [extracellular] + pmet_HMR_0648 [cytosol] -> ADP [cytosol] + ethanolamine-phosphate [cytosol] + H+ [cytosol]
   Genes: CHKA

123. (No3) (HMR_0648No3)
   pmet_HMR_0648 [cytosol] + 1.7361 prot_Q9HBU6 [extracellular] -> ADP [cytosol] + ethanolamine-phosphate [cytosol] + H+ [cytosol]
   Genes: ETNK1

124. (No2) (HMR_0597No2)
   7.8468e-07 prot_Q92539 [extracellular] + pmet_HMR_0597 [cytosol] -> 1,2-diacylglycerol-LD-PC pool [cytosol] + Pi [cytosol]
   Genes: LPIN2

125. (No3) (HMR_0597No3)
   7.8468e-07 prot_Q96GM1 [extracellular] + pmet_HMR_0597 [cytosol] -> 1,2-diacylglycerol-LD-PC pool [cytosol] + Pi [cytosol]
   Genes: PLPPR2

126. (No4) (HMR_0597No4)
   7.8468e-07 prot_Q14693 [extracellular] + pmet_HMR_0597 [cytosol] -> 1,2-diacylglycerol-LD-PC pool [cytosol] + Pi [cytosol]
   Genes: LPIN1

127. (No5) (HMR_0597No5)
   7.8468e-07 prot_Q8NEB5 [extracellular] + pmet_HMR_0597 [cytosol] -> 1,2-diacylglycerol-LD-PC pool [cytosol] + Pi [cytosol]
   Genes: PLPP5

128. (No2) (HMR_0589No2)
   1.4172e-07 prot_Q9NRZ5 [extracellular] + pmet_HMR_0589 [cytosol] -> CoA [cytosol] + phosphatidate-LD-PC pool [cytosol]
   Genes: AGPAT4

129. (No3) (HMR_0589No3)
   1.4172e-07 prot_Q6ZWT7 [extracellular] + pmet_HMR_0589 [cytosol] -> CoA [cytosol] + phosphatidate-LD-PC pool [cytosol]
   Genes: MBOAT2

130. (No4) (HMR_0589No4)
   1.4172e-07 prot_Q9NUQ2 [extracellular] + pmet_HMR_0589 [cytosol] -> CoA [cytosol] + phosphatidate-LD-PC pool [cytosol]
   Genes: AGPAT5

131. (No5) (HMR_0589No5)
   1.4172e-07 prot_Q9NRZ7 [extracellular] + pmet_HMR_0589 [cytosol] -> CoA [cytosol] + phosphatidate-LD-PC pool [cytosol]
   Genes: AGPAT3

132. (No6) (HMR_0589No6)
   1.4172e-07 prot_O15120 [extracellular] + pmet_HMR_0589 [cytosol] -> CoA [cytosol] + phosphatidate-LD-PC pool [cytosol]
   Genes: AGPAT2

133. (No7) (HMR_0589No7)
   1.4172e-07 prot_Q6ZNC8 [extracellular] + pmet_HMR_0589 [cytosol] -> CoA [cytosol] + phosphatidate-LD-PC pool [cytosol]
   Genes: MBOAT1

134. (No8) (HMR_0589No8)
   1.4172e-07 prot_Q6UWP7 [extracellular] + pmet_HMR_0589 [cytosol] -> CoA [cytosol] + phosphatidate-LD-PC pool [cytosol]
   Genes: LCLAT1

135. (No9) (HMR_0589No9)
   1.4172e-07 prot_Q99943 [extracellular] + pmet_HMR_0589 [cytosol] -> CoA [cytosol] + phosphatidate-LD-PC pool [cytosol]
   Genes: AGPAT1

136. (arm) (arm_HMR_0590)
   1-acylglycerol-3P-LD-PE pool + acyl-CoA-LD-PE pool -> pmet_HMR_0590  (cytosol)
   Genes: ABHD5 or AGPAT4 or MBOAT2 or AGPAT5 or AGPAT3 or AGPAT2 or MBOAT1 or LCLAT1 or AGPAT1

137. (No1) (HMR_0590No1)
   1.4172e-07 prot_Q8WTS1 [extracellular] + pmet_HMR_0590 [cytosol] -> CoA [cytosol] + phosphatidate-LD-PE pool [cytosol]
   Genes: ABHD5

138. (No2) (HMR_0590No2)
   1.4172e-07 prot_Q9NRZ5 [extracellular] + pmet_HMR_0590 [cytosol] -> CoA [cytosol] + phosphatidate-LD-PE pool [cytosol]
   Genes: AGPAT4

139. (No3) (HMR_0590No3)
   1.4172e-07 prot_Q6ZWT7 [extracellular] + pmet_HMR_0590 [cytosol] -> CoA [cytosol] + phosphatidate-LD-PE pool [cytosol]
   Genes: MBOAT2

140. (No4) (HMR_0590No4)
   1.4172e-07 prot_Q9NUQ2 [extracellular] + pmet_HMR_0590 [cytosol] -> CoA [cytosol] + phosphatidate-LD-PE pool [cytosol]
   Genes: AGPAT5

141. (No5) (HMR_0590No5)
   1.4172e-07 prot_Q9NRZ7 [extracellular] + pmet_HMR_0590 [cytosol] -> CoA [cytosol] + phosphatidate-LD-PE pool [cytosol]
   Genes: AGPAT3

142. (No6) (HMR_0590No6)
   1.4172e-07 prot_O15120 [extracellular] + pmet_HMR_0590 [cytosol] -> CoA [cytosol] + phosphatidate-LD-PE pool [cytosol]
   Genes: AGPAT2

143. (No7) (HMR_0590No7)
   1.4172e-07 prot_Q6ZNC8 [extracellular] + pmet_HMR_0590 [cytosol] -> CoA [cytosol] + phosphatidate-LD-PE pool [cytosol]
   Genes: MBOAT1

144. (No8) (HMR_0590No8)
   1.4172e-07 prot_Q6UWP7 [extracellular] + pmet_HMR_0590 [cytosol] -> CoA [cytosol] + phosphatidate-LD-PE pool [cytosol]
   Genes: LCLAT1

145. (No9) (HMR_0590No9)
   1.4172e-07 prot_Q99943 [extracellular] + pmet_HMR_0590 [cytosol] -> CoA [cytosol] + phosphatidate-LD-PE pool [cytosol]
   Genes: AGPAT1

146. (arm) (arm_HMR_0591)
   1-acylglycerol-3P-LD-PS pool + acyl-CoA-LD-PS pool -> pmet_HMR_0591  (cytosol)
   Genes: ABHD5 or AGPAT4 or MBOAT2 or AGPAT5 or AGPAT3 or AGPAT2 or MBOAT1 or LCLAT1 or AGPAT1

147. (No1) (HMR_0591No1)
   1.4172e-07 prot_Q8WTS1 [extracellular] + pmet_HMR_0591 [cytosol] -> CoA [cytosol] + phosphatidate-LD-PS pool [cytosol]
   Genes: ABHD5

148. (No2) (HMR_0591No2)
   1.4172e-07 prot_Q9NRZ5 [extracellular] + pmet_HMR_0591 [cytosol] -> CoA [cytosol] + phosphatidate-LD-PS pool [cytosol]
   Genes: AGPAT4

149. (No3) (HMR_0591No3)
   1.4172e-07 prot_Q6ZWT7 [extracellular] + pmet_HMR_0591 [cytosol] -> CoA [cytosol] + phosphatidate-LD-PS pool [cytosol]
   Genes: MBOAT2

150. (No4) (HMR_0591No4)
   1.4172e-07 prot_Q9NUQ2 [extracellular] + pmet_HMR_0591 [cytosol] -> CoA [cytosol] + phosphatidate-LD-PS pool [cytosol]
   Genes: AGPAT5

151. (No5) (HMR_0591No5)
   1.4172e-07 prot_Q9NRZ7 [extracellular] + pmet_HMR_0591 [cytosol] -> CoA [cytosol] + phosphatidate-LD-PS pool [cytosol]
   Genes: AGPAT3

152. (No6) (HMR_0591No6)
   1.4172e-07 prot_O15120 [extracellular] + pmet_HMR_0591 [cytosol] -> CoA [cytosol] + phosphatidate-LD-PS pool [cytosol]
   Genes: AGPAT2

153. (No7) (HMR_0591No7)
   1.4172e-07 prot_Q6ZNC8 [extracellular] + pmet_HMR_0591 [cytosol] -> CoA [cytosol] + phosphatidate-LD-PS pool [cytosol]
   Genes: MBOAT1

154. (No8) (HMR_0591No8)
   1.4172e-07 prot_Q6UWP7 [extracellular] + pmet_HMR_0591 [cytosol] -> CoA [cytosol] + phosphatidate-LD-PS pool [cytosol]
   Genes: LCLAT1

155. (No9) (HMR_0591No9)
   1.4172e-07 prot_Q99943 [extracellular] + pmet_HMR_0591 [cytosol] -> CoA [cytosol] + phosphatidate-LD-PS pool [cytosol]
   Genes: AGPAT1

156. (arm) (arm_HMR_0592)
   1-acylglycerol-3P-LD-PI pool + acyl-CoA-LD-PI pool -> pmet_HMR_0592  (cytosol)
   Genes: ABHD5 or AGPAT4 or MBOAT2 or AGPAT5 or AGPAT3 or AGPAT2 or MBOAT1 or LCLAT1 or AGPAT1

157. (No1) (HMR_0592No1)
   1.4172e-07 prot_Q8WTS1 [extracellular] + pmet_HMR_0592 [cytosol] -> CoA [cytosol] + phosphatidate-LD-PI pool [cytosol]
   Genes: ABHD5

158. (arm) (arm_HMR_0600)
   H2O + phosphatidate-LD-PI pool -> pmet_HMR_0600  (cytosol)
   Genes: PLPP1 or LPIN2 or PLPPR2 or LPIN1 or PLPP5

159. (No1) (HMR_0600No1)
   7.8468e-07 prot_O14494 [extracellular] + pmet_HMR_0600 [cytosol] -> 1,2-diacylglycerol-LD-PI pool [cytosol] + Pi [cytosol]
   Genes: PLPP1